One subsystem of AGORA2 Escherichia coli P0305260 2, a genome-scale metabolic model of Escherichia coli P0305260 2, version 2.01: 73 reactions and 47 genes.

1. Adenylate Kinase, EC 2.7.4.3
   AMP + ATP <=> 2 ADP  (cytosol)
   Genes: 1125645.3.657_17.peg

2. adenylate kinase (Inorganic triphosphate), EC 2.7.4.3
   AMP + triphosphate(5-) <=> ADP + Diphosphate  (cytosol)
   Genes: ECP03052602_RS03375

3. Adentylate Kinase (GTP), EC 2.7.4.10, 2.7.4.4
   AMP + GTP <=> ADP + GDP  (cytosol)
   Genes: 1125645.3.657_17.peg

4. Adenylate Cyclase, EC 4.6.1.1
   ATP => 3,5-cyclic AMP(1-) + Diphosphate  (cytosol)
   Genes: (ECP03052602_RS21380 or ECP03052602_RS17350) or (ECP03052602_RS17350 or ECP03052602_RS21380)

5. ADPribose Diphosphatase, EC 3.6.1.13
   ADPribose + H2O => AMP + 2 H+ + alpha-D-Ribose 5-phosphate  (cytosol)
   Genes: ECP03052602_RS17225

6. AMP nucleosidase, EC 3.2.2.4
   AMP + H2O => Adenine + alpha-D-Ribose 5-phosphate  (cytosol)
   Genes: ECP03052602_RS11665

7. adenine deaminase, EC 3.5.4.2
   Adenine + H2O + H+ => Hypoxanthine + Ammonium  (cytosol)
   Genes: ECP03052602_RS20675

8. hypoxanthine dehydrogenase, EC 1.17.1.4
   H2O + Hypoxanthine + NAD+ => H+ + NADH + Xanthine  (cytosol)
   Genes: ECP03052602_RS02385 or ECP03052602_RS16175 or ECP03052602_RS16180 or ECP03052602_RS16185

9. Purine-Nucleoside Phosphorylase (Xanthosine), EC 2.4.2.-, 2.4.2.1
   phosphate + xanthosine <=> alpha-D-Ribose 1-phosphate + Xanthine  (cytosol)
   Genes: ECP03052602_RS24415 or ECP03052602_RS13845

10. Purine-Nucleoside Phosphorylase (Adenosine), EC 2.4.2.1
   Adenosine + phosphate <=> Adenine + alpha-D-Ribose 1-phosphate  (cytosol)
   Genes: ECP03052602_RS24415 or ECP03052602_RS13845

11. Ap4A hydrolase, EC 3.6.1.41
   P(1),P(4)-bis(5-adenosyl) tetraphosphate(4-) + H2O => 2 ADP + 2 H+  (cytosol)
   Genes: ECP03052602_RS00710

12. 3, 5-Bisphosphate Nucleotidase, EC 3.1.3.7, 3.1.3.97
   H2O + adenosine 3,5-bismonophosphate(4-) => AMP + phosphate  (cytosol)
   Genes: ECP03052602_RS23625

13. ATPcytidine 5-Phosphotransferase, EC 2.7.1.213, 2.7.1.48
   ATP + Cytidine => ADP + CMP + H+  (cytosol)
   Genes: ECP03052602_RS12110

14. cytidine kinase (GTP), EC 2.7.1.213, 2.7.1.48
   Cytidine + GTP => CMP + GDP + H+  (cytosol)
   Genes: ECP03052602_RS12110

15. Cytidylate Kinase (CMP), EC 2.7.4.14, 2.7.4.25
   ATP + CMP <=> ADP + CDP  (cytosol)
   Genes: ECP03052602_RS05790

16. adenylate kinase (CTP)
   AMP + CTP <=> ADP + CDP  (cytosol)
   Genes: 1125645.3.657_17.peg

17. Nucleoside-Diphosphate Kinase (ATP:CDP), EC 2.7.4.6
   ATP + CDP <=> ADP + CTP  (cytosol)
   Genes: ECP03052602_RS14420

18. dCTP deaminase, EC 3.5.4.13
   CTP + H2O + H+ => Ammonium + UTP  (cytosol)
   Genes: ECP03052602_RS12105

19. CTP Synthase (NH3), EC 6.3.4.2
   ATP + Ammonium + UTP => ADP + CTP + 2 H+ + phosphate  (cytosol)
   Genes: ECP03052602_RS15780

20. ribonucleoside-triphosphate reductase (CTP), EC 1.17.4.2
   CTP + Reduced thioredoxin => dCTP + H2O + Oxidized thioredoxin  (cytosol)
   Genes: ECP03052602_RS23725

21. adenylate kinase (dCTP)
   AMP + dCTP <=> ADP + dCDP  (cytosol)
   Genes: 1125645.3.657_17.peg

22. Cytidylate Kinase (dCMP), EC 2.7.4.13, 2.7.4.14, 2.7.4.25
   ATP + dCMP <=> ADP + dCDP  (cytosol)
   Genes: ECP03052602_RS05790

23. Nucleoside-Diphosphate Kinase (ATP:dCDP), EC 2.7.4.6
   ATP + dCDP <=> ADP + dCTP  (cytosol)
   Genes: ECP03052602_RS14420

24. dCTP deaminase, EC 3.5.4.13
   dCTP + H2O + H+ => dUTP + Ammonium  (cytosol)
   Genes: ECP03052602_RS12105

25. adenylate kinase (dUTP)
   AMP + dUTP <=> ADP + dUDP  (cytosol)
   Genes: 1125645.3.657_17.peg

26. Nucleoside-Diphosphate Kinase (ATP:dUDP), EC 2.7.4.6
   ATP + dUDP <=> ADP + dUTP  (cytosol)
   Genes: ECP03052602_RS14420

27. UTPcytidine 5-phosphotransferase, EC 2.7.1.48
   Cytidine + UTP => CMP + H+ + UDP  (cytosol)
   Genes: ECP03052602_RS12110

28. Nucleoside-Diphosphate Kinase (ATP:UDP), EC 2.7.4.6
   ATP + UDP <=> ADP + UTP  (cytosol)
   Genes: 1125645.3.2798_16.peg

29. ribonucleoside-triphosphate reductase (UTP), EC 1.17.4.2
   Reduced thioredoxin + UTP => dUTP + H2O + Oxidized thioredoxin  (cytosol)
   Genes: ECP03052602_RS23725

30. Uridine triphosphate:AMP phosphotransferase, EC 2.7.4.10
   AMP + UTP <=> ADP + UDP  (cytosol)
   Genes: 1125645.3.657_17.peg

31. Ribonucleoside-Diphosphate Reductase (CDP), EC 1.17.4.1
   CDP + Reduced thioredoxin => dCDP + H2O + Oxidized thioredoxin  (cytosol)
   Genes: ECP03052602_RS12970 or (ECP03052602_RS15095 and ECP03052602_RS15090 and ECP03052602_RS15100) or ECP03052602_RS12965

32. Deoxyguanylate Kinase (dGMP:ATP), EC 2.7.4.12, 2.7.4.13, 2.7.4.8
   ATP + dGMP <=> ADP + dGDP  (cytosol)
   Genes: ECP03052602_RS22935 or ECP03052602_RS20370

33. adenylate kinase (dGTP)
   AMP + dGTP <=> ADP + dGDP  (cytosol)
   Genes: 1125645.3.657_17.peg

34. Nucleoside-Diphosphate Kinase (ATP:dGDP), EC 2.7.4.6
   ATP + dGDP <=> ADP + dGTP  (cytosol)
   Genes: ECP03052602_RS14420

35. Deoxyuridine Kinase (ATP:Deoxyuridine), EC 2.7.1.145, 2.7.1.21
   ATP + Deoxyuridine => ADP + dUMP + H+  (cytosol)
   Genes: ECP03052602_RS07465

36. Thymidylate Synthase, EC 2.1.1.45
   dUMP + 5,10-Methylenetetrahydrofolate => 7,8-Dihydrofolate + dTMP  (cytosol)
   Genes: 1125645.3.3117_20.peg

37. DTMP Kinase, EC 2.7.4.12, 2.7.4.13, 2.7.4.9
   ATP + dTMP => ADP + dTDP  (cytosol)
   Genes: ECP03052602_RS06780

38. adenylate kinase (dTTP)
   AMP + dTTP <=> ADP + dTDP  (cytosol)
   Genes: 1125645.3.657_17.peg

39. Nucleoside-Diphosphate Kinase (ATP:dTDP), EC 2.7.4.6
   ATP + dTDP <=> ADP + dTTP  (cytosol)
   Genes: ECP03052602_RS14420

40. Deoxyuridine Phosphorylase, EC 2.4.2.1, 2.4.2.2, 2.4.2.3, 2.4.2.4
   Deoxyuridine + phosphate <=> 2-Deoxy-D-ribose 1-phosphate + uracil  (cytosol)
   Genes: ECP03052602_RS24415

41. guanosine-5-triphosphate,3-diphosphate diphosphatase, EC 3.6.1.40
   Guanosine 3-diphosphate 5-triphosphate + H2O => H+ + phosphate + Guanosine 3,5-bis(diphosphate)  (cytosol)
   Genes: ECP03052602_RS21235

42. guanosine-3,5-bis(diphosphate) 3-diphosphatase, EC 3.1.7.2
   H2O + Guanosine 3,5-bis(diphosphate) => GDP + Diphosphate  (cytosol)
   Genes: ECP03052602_RS20380 or ECP03052602_RS15800

43. Inosine hydrolase, EC 3.2.2.8
   H2O + Inosine => Hypoxanthine + D-ribose  (cytosol)
   Genes: ECP03052602_RS00600 or ECP03052602_RS12585

44. Nucleoside-Diphosphate Kinase (ATP:GDP), EC 2.7.4.6
   ATP + GDP <=> ADP + GTP  (cytosol)
   Genes: ECP03052602_RS14420

45. 5-Nucleotidase (dAMP), EC 3.1.3.5, 3.1.3.89
   dAMP(2-) + H2O => 2-deoxyadenosine + phosphate  (cytosol)
   Genes: ECP03052602_RS03405

46. Deoxyadenosine Deaminase, EC 3.5.4.4
   2-deoxyadenosine + H2O + H+ => Deoxyinosine + Ammonium  (cytosol)
   Genes: ECP03052602_RS09575

47. 5-Nucleotidase (AMP), EC 3.1.3.5
   AMP + H2O => Adenosine + phosphate  (cytosol)
   Genes: ECP03052602_RS03405

48. 5-Nucleotidase (dGMP), EC 3.1.3.5, 3.1.3.89
   dGMP + H2O => Deoxyguanosine + phosphate  (cytosol)
   Genes: ECP03052602_RS03405

49. Ribonucleoside-Diphosphate Reductase (ADP), EC 1.17.4.1
   ADP + Reduced thioredoxin => dADP + H2O + Oxidized thioredoxin  (cytosol)
   Genes: ECP03052602_RS12970 or (ECP03052602_RS15090 and ECP03052602_RS15095 and ECP03052602_RS15100) or ECP03052602_RS12965

50. adenylate kinase (dATP)
   AMP + dATP <=> ADP + dADP  (cytosol)
   Genes: 1125645.3.657_17.peg

51. guanylate kinase (GMPdATP), EC 2.7.4.8
   dATP + GMP <=> dADP + GDP  (cytosol)
   Genes: ECP03052602_RS20370 or ECP03052602_RS22935

52. Nucleoside-Diphosphate Kinase (ATP:dADP), EC 2.7.4.6
   ATP + dADP <=> ADP + dATP  (cytosol)
   Genes: ECP03052602_RS14420

53. ATP:AMP Phosphotransferase Ec:2.7.4.11
   ATP + dAMP(2-) <=> ADP + dADP  (cytosol)
   Genes: ECP03052602_RS03375

54. Ribonucleoside-Diphosphate Reductase (GDP), EC 1.17.4.1
   GDP + Reduced thioredoxin => dGDP + H2O + Oxidized thioredoxin  (cytosol)
   Genes: ECP03052602_RS12970 or (ECP03052602_RS15100 and ECP03052602_RS15095 and ECP03052602_RS15090) or ECP03052602_RS12965

55. Ribonucleoside-Diphosphate Reductase (UDP), EC 1.17.4.1
   Reduced thioredoxin + UDP => dUDP + H2O + Oxidized thioredoxin  (cytosol)
   Genes: ECP03052602_RS12970 or (ECP03052602_RS15090 and ECP03052602_RS15095 and ECP03052602_RS15100) or ECP03052602_RS12965

56. ribonucleoside-triphosphate reductase (ATP), EC 1.17.4.2
   ATP + Reduced thioredoxin => dATP + H2O + Oxidized thioredoxin  (cytosol)
   Genes: ECP03052602_RS23725

57. ribonucleoside-triphosphate reductase (GTP), EC 1.17.4.2
   GTP + Reduced thioredoxin => dGTP + H2O + Oxidized thioredoxin  (cytosol)
   Genes: ECP03052602_RS23725

58. Sulfate Adenylyltransferase, EC 2.7.7.4
   ATP + H+ + sulfate => 5-adenylyl sulfate(2-) + Diphosphate  (cytosol)
   Genes: 1125645.3.3036_9.peg or 1125645.3.3037_10.peg

59. Adenylyl-Sulfate Kinase, EC 2.7.1.25
   5-adenylyl sulfate(2-) + ATP => ADP + H+ + Phosphoadenosine phosphosulfate  (cytosol)
   Genes: 1125645.3.3035.peg

60. Thymidine Kinase (ATP:Thymidine), EC 2.7.1.145, 2.7.1.21
   ATP + Thymidine => ADP + dTMP + H+  (cytosol)
   Genes: ECP03052602_RS07465

61. UMP Kinase, EC 2.7.4.14, 2.7.4.22, 2.7.4.4
   ATP + UMP <=> ADP + UDP  (cytosol)

62. Adenylosuccinate Synthase, EC 6.3.4.4
   L-aspartate + GTP + IMP => N6-(1,2-Dicarboxyethyl)-AMP + GDP + 2 H+ + phosphate  (cytosol)
   Genes: 1125645.3.4604.peg

63. ITPcytidine 5-phosphotransferase, EC 2.7.4.14
   Cytidine + ITP(3-) => CMP + H+ + IDP(3-)  (cytosol)
   Genes: ECP03052602_RS05790

64. Nucleoside-Diphosphate Kinase (ATP:IDP), EC 2.7.4.6
   ATP + IDP(3-) <=> ADP + ITP(3-)  (cytosol)
   Genes: ECP03052602_RS14420

65. Guanylate Kinase (GMP:ATP), EC 2.7.4.8
   ATP + GMP <=> ADP + GDP  (cytosol)
   Genes: ECP03052602_RS20370 or ECP03052602_RS22935

66. GMP Reductase, EC 1.7.1.7
   GMP + 2 H+ + NADPH => IMP + NADP+ + Ammonium  (cytosol)
   Genes: 1125645.3.189.peg

67. IMP Dehydrogenase, EC 1.1.1.205
   H2O + IMP + NAD+ => H+ + NADH + Xanthosine 5-phosphate  (cytosol)
   Genes: 1125645.3.2786_19.peg

68. GMP Synthase, EC 6.3.5.2
   ATP + L-glutamine + H2O + Xanthosine 5-phosphate => AMP + L-glutamate + GMP + 2 H+ + Diphosphate  (cytosol)
   Genes: 1125645.3.2787_17.peg

69. 5-Nucleotidase (GMP), EC 3.1.3.5
   GMP + H2O => Guanosine + phosphate  (cytosol)
   Genes: ECP03052602_RS03405

70. Guanosine ribohydrolase, EC 3.2.2.1
   Guanosine + H2O => Guanine + D-ribose  (cytosol)
   Genes: ECP03052602_RS12585 or ECP03052602_RS00600

71. guanosine kinase, EC 2.7.1.73
   ATP + Guanosine => ADP + GMP + H+  (cytosol)
   Genes: ECP03052602_RS03390

72. 5-Nucleotidase (XMP), EC 3.1.3.5
   H2O + Xanthosine 5-phosphate => phosphate + xanthosine  (cytosol)
   Genes: ECP03052602_RS03405

73. Xanthosine hydrolase, EC 3.2.2.8
   H2O + xanthosine => D-ribose + Xanthine  (cytosol)
   Genes: ECP03052602_RS00600 or ECP03052602_RS12585

Subsystem: Nucleotide interconversion